One subsystem of AGORA2 Escherichia coli KTE185, a genome-scale metabolic model of Escherichia coli KTE185, version 2.01: 3 reactions and 1 gene.

reaction | equation | compartment | EC | gene rule | PMID
3-fluorocyclohexadiene-cis,cis-1,2-diol-1-carboxylate:NAD+oxidoreductase (decarboxylating) | 3-Fluorocyclohexadiene-cis,cis-1,2-diol-1-carboxylate + NAD+ => 3-Fluorocatechol + CO2 + NADH | cytosol | - | WP_001682693.1 | -
4-fluorocyclohexadiene-cis,cis-1,2-diol-1-carboxylate:NAD+oxidoreductase (decarboxylating) | 4-Fluorocyclohexadiene-cis,cis-1,2-diol-1-carboxylate + NAD+ <=> 4-Fluorocatechol + CO2 + NADH | cytosol | - | WP_001682693.1 | -
5-Fluorocyclohexadiene-cis,cis-1,2-diol-1-carboxylate:NAD+oxidoreductase (decarboxylating) | 5-Fluorocyclohexadiene-cis,cis-1,2-diol-1-carboxylate + NAD+ <=> 4-Fluorocatechol + CO2 + NADH | cytosol | - | WP_001682693.1 | -

Subsystem: Fluorobenzoate degradation